Transport reactions in Homo sapiens (part 3 of 23)
Subsystem of Generic genome-scale metabolic model of Homo sapiens (QuantitativeBiology/ai-hackathon-humangem), a genome-scale metabolic model of Homo sapiens. It holds 4018 reactions and 538 genes.

reaction | equation | compartment | EC | gene rule | PMID
MAR05974: transport of citrulline and serine (cytosol to extracellular) | citrulline [extracellular] + serine [cytosol] => citrulline [cytosol] + serine [extracellular] | several | - | SLC7A9 and SLC7A6 and SLC3A1 | 14770309, 14770310
MAR05846: transport of citrulline and serine (cytosol to extracellular) | citrulline [cytosol] + Na+ [extracellular] + serine [extracellular] => citrulline [extracellular] + Na+ [cytosol] + serine [cytosol] | several | - | SLC7A6 | 14770309, 14770310
MAR05975: transport of citrulline and methionine (cytosol to extracellular) | citrulline [extracellular] + methionine [cytosol] => citrulline [cytosol] + methionine [extracellular] | several | - | SLC7A9 and SLC7A6 and SLC3A1 | 14770309, 14770310
MAR05851: transport of citrulline and methionine (cytosol to extracellular) | citrulline [cytosol] + methionine [extracellular] + Na+ [extracellular] => citrulline [extracellular] + methionine [cytosol] + Na+ [cytosol] | several | - | SLC7A6 | 14770309, 14770310
MAR05976: transport of citrulline and tryptophan (cytosol to extracellular) | citrulline [extracellular] + tryptophan [cytosol] => citrulline [cytosol] + tryptophan [extracellular] | several | - | SLC7A9 and SLC7A6 and SLC3A1 | 14770309, 14770310
MAR05861: transport of citrulline and phenylalanine (cytosol to extracellular) | citrulline [cytosol] + Na+ [extracellular] + phenylalanine [extracellular] => citrulline [extracellular] + Na+ [cytosol] + phenylalanine [cytosol] | several | - | SLC7A6 | 14770309, 14770310
MAR05977: transport of citrulline and phenylalanine (cytosol to extracellular) | citrulline [extracellular] + phenylalanine [cytosol] => citrulline [cytosol] + phenylalanine [extracellular] | several | - | SLC7A9 and SLC7A6 and SLC3A1 | 14770309, 14770310
MAR05866: transport of citrulline and tyrosine (cytosol to extracellular) | citrulline [cytosol] + Na+ [extracellular] + tyrosine [extracellular] => citrulline [extracellular] + Na+ [cytosol] + tyrosine [cytosol] | several | - | SLC7A6 | 14770309, 14770310
MAR05978: transport of citrulline and tyrosine (cytosol to extracellular) | citrulline [extracellular] + tyrosine [cytosol] => citrulline [cytosol] + tyrosine [extracellular] | several | - | SLC7A9 and SLC7A6 and SLC3A1 | 14770309, 14770310
MAR05871: transport of citrulline and cysteine (cytosol to extracellular) | citrulline [cytosol] + cysteine [extracellular] + Na+ [extracellular] => citrulline [extracellular] + cysteine [cytosol] + Na+ [cytosol] | several | - | SLC7A6 | 14770309, 14770310
MAR05979: transport of citrulline and cysteine (cytosol to extracellular) | citrulline [extracellular] + cysteine [cytosol] => citrulline [cytosol] + cysteine [extracellular] | several | - | SLC7A9 and SLC7A6 and SLC3A1 | 14770309, 14770310
MAR05876: transport of citrulline and leucine (cytosol to extracellular) | citrulline [cytosol] + leucine [extracellular] + Na+ [extracellular] => citrulline [extracellular] + leucine [cytosol] + Na+ [cytosol] | several | - | - | 14770309, 14770310
MAR05980: transport of citrulline and leucine (cytosol to extracellular) | citrulline [extracellular] + leucine [cytosol] => citrulline [cytosol] + leucine [extracellular] | several | - | SLC7A9 and SLC7A6 and SLC3A1 | 14770309, 14770310
MAR05881: transport of citrulline and proline (cytosol to extracellular) | citrulline [cytosol] + Na+ [extracellular] + proline [extracellular] => citrulline [extracellular] + Na+ [cytosol] + proline [cytosol] | several | - | SLC7A6 | 14770309, 14770310
MAR05981: transport of citrulline and proline (cytosol to extracellular) | citrulline [extracellular] + proline [cytosol] => citrulline [cytosol] + proline [extracellular] | several | - | SLC7A9 and SLC7A6 and SLC3A1 | 14770309, 14770310
MAR05896: transport of citrulline and threonine (cytosol to extracellular) | citrulline [cytosol] + Na+ [extracellular] + threonine [extracellular] => citrulline [extracellular] + Na+ [cytosol] + threonine [cytosol] | several | - | SLC7A6 | 14770309, 14770310
MAR05982: transport of asparagine and citrulline (cytosol to extracellular) | asparagine [cytosol] + citrulline [extracellular] => asparagine [extracellular] + citrulline [cytosol] | several | - | SLC7A9 and SLC7A6 and SLC3A1 | 14770309, 14770310
MAR05088: transport of asparagine (cytosol to extracellular) | asparagine [extracellular] => asparagine [cytosol] | several | - | (SLC7A8 and SLC3A2) or SLC7A5 or SLC36A1 or SLC43A1 or SLC7A7 | 12930836, 16288981, 911815, 10049700, 10574970, 11389679, 11557028, 11564694, 12824232, 14574404
MAR05096: transport of asparagine (cytosol to mitochondria) | asparagine [cytosol] => asparagine [mitochondria] | several | - | - | 11452978
MAR05468: transport of asparagine and glycine (cytosol to extracellular) | asparagine [cytosol] + glycine [extracellular] <=> asparagine [extracellular] + glycine [cytosol] | several | - | - | 14770309, 14770310
MAR05311: transport of asparagine (cytosol to extracellular) | asparagine [extracellular] + Na+ [extracellular] => asparagine [cytosol] + Na+ [cytosol] | several | - | SLC6A15 or SLC38A1 or SLC38A2 or SLC38A4 | 12845534, 10823827, 11452978, 15632147
MAR05495: transport of asparagine and glutamine (cytosol to extracellular) | asparagine [cytosol] + glutamine [extracellular] <=> asparagine [extracellular] + glutamine [cytosol] | several | - | SLC7A5 | 14770309, 14770310
MAR05313: transport of asparagine (cytosol to extracellular) | asparagine [extracellular] + H+ [cytosol] + 2 Na+ [extracellular] => asparagine [cytosol] + H+ [extracellular] + 2 Na+ [cytosol] | several | - | SLC38A5 or SLC38A3 | -
MAR05507: transport of asparagine and serine (cytosol to extracellular) | asparagine [cytosol] + serine [extracellular] <=> asparagine [extracellular] + serine [cytosol] | several | - | SLC7A5 | 14770309, 14770310
MAR05518: transport of asparagine and methionine (cytosol to extracellular) | asparagine [cytosol] + methionine [extracellular] <=> asparagine [extracellular] + methionine [cytosol] | several | - | SLC7A5 | 14770309, 14770310
MAR05528: transport of asparagine and tryptophan (cytosol to extracellular) | asparagine [cytosol] + tryptophan [extracellular] <=> asparagine [extracellular] + tryptophan [cytosol] | several | - | SLC7A5 | 14770309, 14770310
MAR05537: transport of asparagine and phenylalanine (cytosol to extracellular) | asparagine [cytosol] + phenylalanine [extracellular] <=> asparagine [extracellular] + phenylalanine [cytosol] | several | - | SLC7A5 | 14770309, 14770310
MAR05545: transport of asparagine and tyrosine (cytosol to extracellular) | asparagine [cytosol] + tyrosine [extracellular] <=> asparagine [extracellular] + tyrosine [cytosol] | several | - | SLC7A5 | 14770309, 14770310
MAR05552: transport of asparagine and cysteine (cytosol to extracellular) | asparagine [cytosol] + cysteine [extracellular] <=> asparagine [extracellular] + cysteine [cytosol] | several | - | SLC7A5 | 14770309, 14770310
MAR05558: transport of asparagine and leucine (cytosol to extracellular) | asparagine [cytosol] + leucine [extracellular] <=> asparagine [extracellular] + leucine [cytosol] | several | - | SLC7A5 | 14770309, 14770310
MAR05563: transport of asparagine and proline (cytosol to extracellular) | asparagine [cytosol] + proline [extracellular] <=> asparagine [extracellular] + proline [cytosol] | several | - | SLC7A5 | 14770309, 14770310
MAR05568: transport of asparagine and valine (cytosol to extracellular) | asparagine [cytosol] + valine [extracellular] <=> asparagine [extracellular] + valine [cytosol] | several | - | SLC7A5 | 14770309, 14770310
MAR05569: transport of asparagine and threonine (cytosol to extracellular) | asparagine [cytosol] + threonine [extracellular] <=> asparagine [extracellular] + threonine [cytosol] | several | - | SLC7A5 | 14770309, 14770310
MAR05570: transport of asparagine and homoserine (cytosol to extracellular) | asparagine [cytosol] + homoserine [extracellular] <=> asparagine [extracellular] + homoserine [cytosol] | several | - | SLC7A5 | 14770309, 14770310
MAR05571: transport of asparagine and isoleucine (cytosol to extracellular) | asparagine [cytosol] + isoleucine [extracellular] <=> asparagine [extracellular] + isoleucine [cytosol] | several | - | SLC7A5 | 14770309, 14770310
MAR05752: transport of asparagine and glycine (cytosol to extracellular) | asparagine [extracellular] + glycine [cytosol] + Na+ [extracellular] => asparagine [cytosol] + glycine [extracellular] + Na+ [cytosol] | several | - | SLC7A6 | 14770309, 14770310
MAR05597: transport of asparagine and glycine (cytosol to extracellular) | asparagine [cytosol] + glycine [extracellular] + Na+ [extracellular] => asparagine [extracellular] + glycine [cytosol] + Na+ [cytosol] | several | - | - | 14770309, 14770310
MAR05754: transport of asparagine and glutamine (cytosol to extracellular) | asparagine [extracellular] + glutamine [cytosol] + Na+ [extracellular] => asparagine [cytosol] + glutamine [extracellular] + Na+ [cytosol] | several | - | SLC1A5 | 14770309, 14770310
MAR05627: transport of asparagine and glutamine (cytosol to extracellular) | asparagine [cytosol] + glutamine [extracellular] + Na+ [extracellular] => asparagine [extracellular] + glutamine [cytosol] + Na+ [cytosol] | several | - | SLC1A5 | 14770309, 14770310
MAR05755: transport of asparagine and serine (cytosol to extracellular) | asparagine [extracellular] + Na+ [extracellular] + serine [cytosol] => asparagine [cytosol] + Na+ [cytosol] + serine [extracellular] | several | - | SLC7A6 or SLC1A5 | 14770309, 14770310
MAR05642: transport of asparagine and serine (cytosol to extracellular) | asparagine [cytosol] + Na+ [extracellular] + serine [extracellular] => asparagine [extracellular] + Na+ [cytosol] + serine [cytosol] | several | - | SLC1A5 | 14770309, 14770310
MAR05760: transport of asparagine and cysteine (cytosol to extracellular) | asparagine [extracellular] + cysteine [cytosol] + Na+ [extracellular] => asparagine [cytosol] + cysteine [extracellular] + Na+ [cytosol] | several | - | SLC1A5 | 14770309, 14770310
MAR05657: transport of asparagine and methionine (cytosol to extracellular) | asparagine [cytosol] + methionine [extracellular] + Na+ [extracellular] => asparagine [extracellular] + methionine [cytosol] + Na+ [cytosol] | several | - | SLC7A6 or SLC7A5 | 14770309, 14770310
MAR05762: transport of asparagine and proline (cytosol to extracellular) | asparagine [extracellular] + Na+ [extracellular] + proline [cytosol] => asparagine [cytosol] + Na+ [cytosol] + proline [extracellular] | several | - | - | 14770309, 14770310
MAR05672: transport of asparagine and tryptophan (cytosol to extracellular) | asparagine [cytosol] + Na+ [extracellular] + tryptophan [extracellular] => asparagine [extracellular] + Na+ [cytosol] + tryptophan [cytosol] | several | - | SLC7A5 | 14770309, 14770310
MAR05763: transport of asparagine and valine (cytosol to extracellular) | asparagine [extracellular] + Na+ [extracellular] + valine [cytosol] => asparagine [cytosol] + Na+ [cytosol] + valine [extracellular] | several | - | - | 14770309, 14770310
MAR05687: transport of asparagine and phenylalanine (cytosol to extracellular) | asparagine [cytosol] + Na+ [extracellular] + phenylalanine [extracellular] => asparagine [extracellular] + Na+ [cytosol] + phenylalanine [cytosol] | several | - | SLC7A6 | 14770309, 14770310
MAR05764: transport of asparagine and threonine (cytosol to extracellular) | asparagine [extracellular] + Na+ [extracellular] + threonine [cytosol] => asparagine [cytosol] + Na+ [cytosol] + threonine [extracellular] | several | - | SLC7A6 or SLC1A5 | 14770309, 14770310
MAR05702: transport of asparagine and tyrosine (cytosol to extracellular) | asparagine [cytosol] + Na+ [extracellular] + tyrosine [extracellular] => asparagine [extracellular] + Na+ [cytosol] + tyrosine [cytosol] | several | - | SLC7A6 | 14770309, 14770310
MAR05765: transport of asparagine and homoserine (cytosol to extracellular) | asparagine [extracellular] + homoserine [cytosol] + Na+ [extracellular] => asparagine [cytosol] + homoserine [extracellular] + Na+ [cytosol] | several | - | - | 14770309, 14770310
MAR05717: transport of asparagine and cysteine (cytosol to extracellular) | asparagine [cytosol] + cysteine [extracellular] + Na+ [extracellular] => asparagine [extracellular] + cysteine [cytosol] + Na+ [cytosol] | several | - | SLC1A5 or SLC1A4 | 14770309, 14770310
MAR05766: transport of asparagine and isoleucine (cytosol to extracellular) | asparagine [extracellular] + isoleucine [cytosol] + Na+ [extracellular] => asparagine [cytosol] + isoleucine [extracellular] + Na+ [cytosol] | several | - | - | 14770309, 14770310
MAR05732: transport of asparagine and leucine (cytosol to extracellular) | asparagine [cytosol] + leucine [extracellular] + Na+ [extracellular] => asparagine [extracellular] + leucine [cytosol] + Na+ [cytosol] | several | - | SLC7A6 | 14770309, 14770310
MAR05882: transport of asparagine and lysine (cytosol to extracellular) | asparagine [extracellular] + lysine [cytosol] + Na+ [extracellular] => asparagine [cytosol] + lysine [extracellular] + Na+ [cytosol] | several | - | SLC7A6 | 14770309, 14770310
MAR05747: transport of asparagine and proline (cytosol to extracellular) | asparagine [cytosol] + Na+ [extracellular] + proline [extracellular] => asparagine [extracellular] + Na+ [cytosol] + proline [cytosol] | several | - | - | 14770309, 14770310
MAR05884: transport of asparagine and ornithine (cytosol to extracellular) | asparagine [extracellular] + Na+ [extracellular] + ornithine [cytosol] => asparagine [cytosol] + Na+ [cytosol] + ornithine [extracellular] | several | - | SLC7A6 | 14770309, 14770310
MAR05778: transport of asparagine and valine (cytosol to extracellular) | asparagine [cytosol] + Na+ [extracellular] + valine [extracellular] => asparagine [extracellular] + Na+ [cytosol] + valine [cytosol] | several | - | - | 14770309, 14770310
MAR05885: transport of asparagine and histidine (cytosol to extracellular) | asparagine [extracellular] + histidine [cytosol] + Na+ [extracellular] => asparagine [cytosol] + histidine [extracellular] + Na+ [cytosol] | several | - | SLC7A6 | 14770309, 14770310
MAR05793: transport of asparagine and threonine (cytosol to extracellular) | asparagine [cytosol] + Na+ [extracellular] + threonine [extracellular] => asparagine [extracellular] + Na+ [cytosol] + threonine [cytosol] | several | - | SLC1A5 | 14770309, 14770310
MAR06382: transport of asparagine (cytosol to extracellular) | asparagine [extracellular] + H+ [cytosol] + Na+ [extracellular] => asparagine [cytosol] + H+ [extracellular] + Na+ [cytosol] | several | - | SLC38A5 or SLC38A1 or SLC38A2 or SLC38A4 | 12845534
MAR05808: transport of asparagine and homoserine (cytosol to extracellular) | asparagine [cytosol] + homoserine [extracellular] + Na+ [extracellular] => asparagine [extracellular] + homoserine [cytosol] + Na+ [cytosol] | several | - | - | 14770309, 14770310
MAR06865: Transport of L-Asparagine by Atb0 Transporter | asparagine [extracellular] + chloride [extracellular] + 2 Na+ [extracellular] => asparagine [cytosol] + chloride [cytosol] + 2 Na+ [cytosol] | several | - | SLC6A14 | 18195088
MAR05823: transport of asparagine and isoleucine (cytosol to extracellular) | asparagine [cytosol] + isoleucine [extracellular] + Na+ [extracellular] => asparagine [extracellular] + isoleucine [cytosol] + Na+ [cytosol] | several | - | SLC7A6 | 14770309, 14770310
MAR09872: Asparagine Transport by B0At3 | asparagine [extracellular] + chloride [extracellular] + Na+ [extracellular] => asparagine [cytosol] + chloride [cytosol] + Na+ [cytosol] | several | - | CLTRN and SLC6A18 | -
MAR05918: transport of asparagine and lysine (cytosol to extracellular) | asparagine [cytosol] + lysine [extracellular] => asparagine [extracellular] + lysine [cytosol] | several | - | SLC7A9 and SLC7A6 and SLC3A1 | 14770309, 14770310
MAR05579: transport of lysine and ornithine (cytosol to extracellular) | lysine [cytosol] + ornithine [extracellular] <=> lysine [extracellular] + ornithine [cytosol] | several | - | SLC7A6 or SLC7A5 | 14770309, 14770310
MAR05071: transport of lysine (cytosol to extracellular) | lysine [extracellular] => lysine [cytosol] | several | - | SLC7A2 or SLC7A1 or SLC7A3 | 17466261, 7718542, 10049700, 10072483, 10391915, 10574970, 11004451, 11311135, 11389679, 11557028, 11564694, 11742812, 11827462, 12117417, 12824232, 14574404, 14770310, 7690540, 9751058, 9759917, 12883891, 16288981, 1904693, 4424190, 6432599, 9868191, 15465786, 16082501
MAR05827: transport of glycine and lysine (cytosol to extracellular) | glycine [extracellular] + lysine [cytosol] + Na+ [extracellular] => glycine [cytosol] + lysine [extracellular] + Na+ [cytosol] | several | - | SLC7A6 | 14770309, 14770310
MAR05459: transport of glutamine and glycine (cytosol to extracellular) | glutamine [cytosol] + glycine [extracellular] <=> glutamine [extracellular] + glycine [cytosol] | several | - | SLC7A5 | 14770309, 14770310
MAR05078: transport of glutamine (cytosol to extracellular) | glutamine [cytosol] <=> glutamine [extracellular] | several | - | (SLC7A8 and SLC3A2) or SLC7A5 or SLC36A1 or SLC43A1 or SLC7A7 | 12930836, 16288981, 911815, 10049700, 10574970, 11389679, 11557028, 11564694, 12824232, 14574404
MAR05308: transport of glutamine (cytosol to extracellular) | glutamine [extracellular] + Na+ [extracellular] => glutamine [cytosol] + Na+ [cytosol] | several | - | SLC6A15 or SLC1A5 or SLC38A1 or SLC38A2 or SLC38A4 or SLC6A19 | 12845534, 10823827, 11452978, 15632147
MAR01381: L-Glutamine Transport via Electroneutral Transporter | glutamine [cytosol] => glutamine [mitochondria] | several | - | - | -
MAR05102: transport of glutamine (cytosol to mitochondria) | glutamine [mitochondria] + H+ [inner mitochondria] => glutamine [cytosol] + H+ [mitochondria] | several | - | - | -
MAR05101: transport of glutamine (cytosol to mitochondria) | glutamine [cytosol] + H+ [inner mitochondria] => glutamine [mitochondria] + H+ [mitochondria] | several | - | - | 11004451, 2015813
MAR05487: transport of glutamine and serine (cytosol to extracellular) | glutamine [cytosol] + serine [extracellular] <=> glutamine [extracellular] + serine [cytosol] | several | - | SLC7A5 or SLC7A10 or SLC3A2 | 14770309, 14770310
MAR05488: transport of glutamine and methionine (cytosol to extracellular) | glutamine [cytosol] + methionine [extracellular] <=> glutamine [extracellular] + methionine [cytosol] | several | - | SLC7A5 | 14770309, 14770310
MAR05489: transport of glutamine and tryptophan (cytosol to extracellular) | glutamine [cytosol] + tryptophan [extracellular] <=> glutamine [extracellular] + tryptophan [cytosol] | several | - | SLC7A5 | 14770309, 14770310
MAR05490: transport of glutamine and phenylalanine (cytosol to extracellular) | glutamine [cytosol] + phenylalanine [extracellular] <=> glutamine [extracellular] + phenylalanine [cytosol] | several | - | SLC7A5 | 14770309, 14770310
MAR05491: transport of glutamine and tyrosine (cytosol to extracellular) | glutamine [cytosol] + tyrosine [extracellular] <=> glutamine [extracellular] + tyrosine [cytosol] | several | - | SLC7A5 | 14770309, 14770310
MAR05492: transport of cysteine and glutamine (cytosol to extracellular) | cysteine [cytosol] + glutamine [extracellular] <=> cysteine [extracellular] + glutamine [cytosol] | several | - | (SLC7A10 and SLC3A2) or (SLC7A5 and SLC3A2) | 14770309, 14770310
MAR05084: transport of cysteine (cytosol to extracellular) | cysteine [extracellular] => cysteine [cytosol] | several | - | (SLC7A8 and SLC3A2) or SLC7A5 or SLC7A10 or SLC43A1 or SLC7A7 or SLC7A3 | 12930836, 16288981, 911815, 10049700, 10574970, 11389679, 11557028, 11564694, 12824232, 14574404
MAR05121: transport of cysteine (cytosol to mitochondria) | cysteine [cytosol] => cysteine [mitochondria] | several | - | - | 911815, 12930836, 16288981
MAR05465: transport of cysteine and glycine (cytosol to extracellular) | cysteine [cytosol] + glycine [extracellular] <=> cysteine [extracellular] + glycine [cytosol] | several | - | (SLC7A8 and SLC3A2) or SLC7A5 | 14770309, 14770310
MAR05504: transport of cysteine and serine (cytosol to extracellular) | cysteine [cytosol] + serine [extracellular] <=> cysteine [extracellular] + serine [cytosol] | several | - | SLC7A5 | 14770309, 14770310
MAR05515: transport of cysteine and methionine (cytosol to extracellular) | cysteine [cytosol] + methionine [extracellular] <=> cysteine [extracellular] + methionine [cytosol] | several | - | SLC7A5 | 14770309, 14770310
MAR05525: transport of cysteine and tryptophan (cytosol to extracellular) | cysteine [cytosol] + tryptophan [extracellular] <=> cysteine [extracellular] + tryptophan [cytosol] | several | - | SLC7A5 | 14770309, 14770310
MAR05534: transport of cysteine and phenylalanine (cytosol to extracellular) | cysteine [cytosol] + phenylalanine [extracellular] <=> cysteine [extracellular] + phenylalanine [cytosol] | several | - | SLC7A5 | 14770309, 14770310
MAR05542: transport of cysteine and tyrosine (cytosol to extracellular) | cysteine [cytosol] + tyrosine [extracellular] <=> cysteine [extracellular] + tyrosine [cytosol] | several | - | SLC7A5 | 14770309, 14770310
MAR05550: transport of cysteine and leucine (cytosol to extracellular) | cysteine [extracellular] + leucine [cytosol] => cysteine [cytosol] + leucine [extracellular] | several | - | SLC7A9 and SLC3A1 | 14770309, 14770310
MAR05551: transport of cysteine and proline (cytosol to extracellular) | cysteine [cytosol] + proline [extracellular] <=> cysteine [extracellular] + proline [cytosol] | several | - | SLC7A5 | 14770309, 14770310
MAR05553: transport of cysteine and valine (cytosol to extracellular) | cysteine [cytosol] + valine [extracellular] <=> cysteine [extracellular] + valine [cytosol] | several | - | SLC7A5 | 14770309, 14770310
MAR05554: transport of cysteine and threonine (cytosol to extracellular) | cysteine [cytosol] + threonine [extracellular] <=> cysteine [extracellular] + threonine [cytosol] | several | - | SLC7A5 | 14770309, 14770310
MAR05555: transport of cysteine and homoserine (cytosol to extracellular) | cysteine [cytosol] + homoserine [extracellular] <=> cysteine [extracellular] + homoserine [cytosol] | several | - | SLC7A5 | 14770309, 14770310
MAR05556: transport of cysteine and isoleucine (cytosol to extracellular) | cysteine [cytosol] + isoleucine [extracellular] <=> cysteine [extracellular] + isoleucine [cytosol] | several | - | SLC7A5 | 14770309, 14770310
MAR05707: transport of cysteine and glycine (cytosol to extracellular) | cysteine [extracellular] + glycine [cytosol] + Na+ [extracellular] => cysteine [cytosol] + glycine [extracellular] + Na+ [cytosol] | several | - | SLC7A6 | 14770309, 14770310
MAR05594: transport of cysteine and glycine (cytosol to extracellular) | cysteine [cytosol] + glycine [extracellular] + Na+ [extracellular] => cysteine [extracellular] + glycine [cytosol] + Na+ [cytosol] | several | - | SLC7A6 or SLC7A5 | 14770309, 14770310
MAR05709: transport of cysteine and glutamine (cytosol to extracellular) | cysteine [extracellular] + glutamine [cytosol] + Na+ [extracellular] => cysteine [cytosol] + glutamine [extracellular] + Na+ [cytosol] | several | - | SLC7A6 or SLC1A5 or SLC1A4 | 14770309, 14770310
MAR05624: transport of cysteine and glutamine (cytosol to extracellular) | cysteine [cytosol] + glutamine [extracellular] + Na+ [extracellular] => cysteine [extracellular] + glutamine [cytosol] + Na+ [cytosol] | several | - | SLC7A6 or SLC1A5 | 14770309, 14770310
MAR05710: transport of cysteine and serine (cytosol to extracellular) | cysteine [extracellular] + Na+ [extracellular] + serine [cytosol] => cysteine [cytosol] + Na+ [cytosol] + serine [extracellular] | several | - | SLC1A5 or SLC1A4 | 14770309, 14770310
MAR05639: transport of cysteine and serine (cytosol to extracellular) | cysteine [cytosol] + Na+ [extracellular] + serine [extracellular] => cysteine [extracellular] + Na+ [cytosol] + serine [cytosol] | several | - | SLC7A6 or SLC1A5 or SLC1A4 | 14770309, 14770310
MAR05711: transport of cysteine and methionine (cytosol to extracellular) | cysteine [extracellular] + methionine [cytosol] + Na+ [extracellular] => cysteine [cytosol] + methionine [extracellular] + Na+ [cytosol] | several | - | SLC7A6 | 14770309, 14770310
MAR05654: transport of cysteine and methionine (cytosol to extracellular) | cysteine [cytosol] + methionine [extracellular] + Na+ [extracellular] => cysteine [extracellular] + methionine [cytosol] + Na+ [cytosol] | several | - | SLC7A5 | 14770309, 14770310
MAR05712: transport of cysteine and tryptophan (cytosol to extracellular) | cysteine [extracellular] + Na+ [extracellular] + tryptophan [cytosol] => cysteine [cytosol] + Na+ [cytosol] + tryptophan [extracellular] | several | - | SLC7A6 | 14770309, 14770310
MAR05669: transport of cysteine and tryptophan (cytosol to extracellular) | cysteine [cytosol] + Na+ [extracellular] + tryptophan [extracellular] => cysteine [extracellular] + Na+ [cytosol] + tryptophan [cytosol] | several | - | SLC7A5 | 14770309, 14770310
MAR05713: transport of cysteine and phenylalanine (cytosol to extracellular) | cysteine [extracellular] + Na+ [extracellular] + phenylalanine [cytosol] => cysteine [cytosol] + Na+ [cytosol] + phenylalanine [extracellular] | several | - | - | 14770309, 14770310
MAR05684: transport of cysteine and phenylalanine (cytosol to extracellular) | cysteine [cytosol] + Na+ [extracellular] + phenylalanine [extracellular] => cysteine [extracellular] + Na+ [cytosol] + phenylalanine [cytosol] | several | - | - | 14770309, 14770310
MAR05714: transport of cysteine and tyrosine (cytosol to extracellular) | cysteine [extracellular] + Na+ [extracellular] + tyrosine [cytosol] => cysteine [cytosol] + Na+ [cytosol] + tyrosine [extracellular] | several | - | - | 14770309, 14770310
MAR05699: transport of cysteine and tyrosine (cytosol to extracellular) | cysteine [cytosol] + Na+ [extracellular] + tyrosine [extracellular] => cysteine [extracellular] + Na+ [cytosol] + tyrosine [cytosol] | several | - | SLC7A6 | 14770309, 14770310
MAR05715: transport of cysteine and leucine (cytosol to extracellular) | cysteine [extracellular] + leucine [cytosol] + Na+ [extracellular] => cysteine [cytosol] + leucine [extracellular] + Na+ [cytosol] | several | - | SLC7A6 | 14770309, 14770310
MAR05730: transport of cysteine and leucine (cytosol to extracellular) | cysteine [cytosol] + leucine [extracellular] + Na+ [extracellular] => cysteine [extracellular] + leucine [cytosol] + Na+ [cytosol] | several | - | SLC7A6 | 14770309, 14770310
MAR05716: transport of cysteine and proline (cytosol to extracellular) | cysteine [extracellular] + Na+ [extracellular] + proline [cytosol] => cysteine [cytosol] + Na+ [cytosol] + proline [extracellular] | several | - | SLC7A6 | 14770309, 14770310
MAR05790: transport of cysteine and threonine (cytosol to extracellular) | cysteine [cytosol] + Na+ [extracellular] + threonine [extracellular] => cysteine [extracellular] + Na+ [cytosol] + threonine [cytosol] | several | - | SLC1A5 or SLC1A4 | 14770309, 14770310
MAR05718: transport of cysteine and valine (cytosol to extracellular) | cysteine [extracellular] + Na+ [extracellular] + valine [cytosol] => cysteine [cytosol] + Na+ [cytosol] + valine [extracellular] | several | - | - | 14770309, 14770310
MAR05820: transport of cysteine and isoleucine (cytosol to extracellular) | cysteine [cytosol] + isoleucine [extracellular] + Na+ [extracellular] => cysteine [extracellular] + isoleucine [cytosol] + Na+ [cytosol] | several | - | SLC7A6 | 14770309, 14770310
MAR05719: transport of cysteine and threonine (cytosol to extracellular) | cysteine [extracellular] + Na+ [extracellular] + threonine [cytosol] => cysteine [cytosol] + Na+ [cytosol] + threonine [extracellular] | several | - | SLC1A5 or SLC1A4 | 14770309, 14770310
MAR05915: transport of cysteine and lysine (cytosol to extracellular) | cysteine [cytosol] + lysine [extracellular] => cysteine [extracellular] + lysine [cytosol] | several | - | SLC7A9 and SLC7A6 and SLC3A1 | 14770309, 14770310
MAR05720: transport of cysteine and homoserine (cytosol to extracellular) | cysteine [extracellular] + homoserine [cytosol] + Na+ [extracellular] => cysteine [cytosol] + homoserine [extracellular] + Na+ [cytosol] | several | - | - | 14770309, 14770310
MAR05947: transport of cysteine and ornithine (cytosol to extracellular) | cysteine [cytosol] + ornithine [extracellular] => cysteine [extracellular] + ornithine [cytosol] | several | - | SLC7A9 and SLC7A6 and SLC3A1 | 14770309, 14770310
MAR05721: transport of cysteine and isoleucine (cytosol to extracellular) | cysteine [extracellular] + isoleucine [cytosol] + Na+ [extracellular] => cysteine [cytosol] + isoleucine [extracellular] + Na+ [cytosol] | several | - | SLC7A6 | 14770309, 14770310
MAR05963: transport of cysteine and histidine (cytosol to extracellular) | cysteine [cytosol] + histidine [extracellular] => cysteine [extracellular] + histidine [cytosol] | several | - | SLC7A9 and SLC7A6 and SLC3A1 | 14770309, 14770310
MAR05867: transport of cysteine and lysine (cytosol to extracellular) | cysteine [extracellular] + lysine [cytosol] + Na+ [extracellular] => cysteine [cytosol] + lysine [extracellular] + Na+ [cytosol] | several | - | SLC7A6 | 14770309, 14770310
MAR06887: transport of cysteine (cytosol to extracellular) | cysteine [extracellular] + H+ [cytosol] + Na+ [extracellular] <=> cysteine [cytosol] + H+ [extracellular] + Na+ [cytosol] | several | - | SLC38A5 | 12845534, 4652039, 18195088
MAR05907: transport of glycine and lysine (cytosol to extracellular) | glycine [cytosol] + lysine [extracellular] => glycine [extracellular] + lysine [cytosol] | several | - | SLC7A9 and SLC7A6 and SLC3A1 | 14770309, 14770310
MAR05076: transport of glycine (cytosol to extracellular) | glycine [extracellular] => glycine [cytosol] | several | - | (SLC7A8 and SLC3A2) or SLC7A5 or SLC36A1 or SLC7A10 or SLC43A1 or SLC6A18 | 12930836, 16288981, 911815, 10049700, 10574970, 11389679, 11557028, 11564694, 12824232, 14574404
MAR05460: transport of glycine and serine (cytosol to extracellular) | glycine [cytosol] + serine [extracellular] <=> glycine [extracellular] + serine [cytosol] | several | - | SLC7A5 or SLC7A10 or SLC3A2 | 14770309, 14770310
MAR05320: transport of glycine (cytosol to extracellular) | glycine [extracellular] + Na+ [extracellular] => glycine [cytosol] + Na+ [cytosol] | several | - | SLC38A1 or SLC38A2 or SLC38A4 or SLC6A19 | 12845534, 10823827, 11452978, 15632147
MAR05461: transport of glycine and methionine (cytosol to extracellular) | glycine [cytosol] + methionine [extracellular] <=> glycine [extracellular] + methionine [cytosol] | several | - | SLC7A5 | 14770309, 14770310
MAR05457: transport of chloride and glycine (cytosol to extracellular) | chloride [extracellular] + glycine [extracellular] + 3 Na+ [extracellular] => chloride [cytosol] + glycine [cytosol] + 3 Na+ [cytosol] | several | - | SLC6A5 | -
MAR05462: transport of glycine and tryptophan (cytosol to extracellular) | glycine [cytosol] + tryptophan [extracellular] <=> glycine [extracellular] + tryptophan [cytosol] | several | - | SLC7A5 | 14770309, 14770310
MAR05463: transport of glycine and phenylalanine (cytosol to extracellular) | glycine [cytosol] + phenylalanine [extracellular] <=> glycine [extracellular] + phenylalanine [cytosol] | several | - | SLC7A5 | 14770309, 14770310
MAR05464: transport of glycine and tyrosine (cytosol to extracellular) | glycine [cytosol] + tyrosine [extracellular] <=> glycine [extracellular] + tyrosine [cytosol] | several | - | SLC7A5 | 14770309, 14770310
MAR05466: transport of glycine and leucine (cytosol to extracellular) | glycine [cytosol] + leucine [extracellular] <=> glycine [extracellular] + leucine [cytosol] | several | - | SLC7A5 | 14770309, 14770310
MAR05469: transport of glycine and valine (cytosol to extracellular) | glycine [cytosol] + valine [extracellular] <=> glycine [extracellular] + valine [cytosol] | several | - | SLC7A5 | 14770309, 14770310
MAR05470: transport of glycine and threonine (cytosol to extracellular) | glycine [cytosol] + threonine [extracellular] <=> glycine [extracellular] + threonine [cytosol] | several | - | SLC7A5 or SLC7A10 or SLC3A2 | 14770309, 14770310
MAR05471: transport of glycine and homoserine (cytosol to extracellular) | glycine [cytosol] + homoserine [extracellular] <=> glycine [extracellular] + homoserine [cytosol] | several | - | SLC7A5 | 14770309, 14770310
MAR05472: transport of glycine and isoleucine (cytosol to extracellular) | glycine [cytosol] + isoleucine [extracellular] <=> glycine [extracellular] + isoleucine [cytosol] | several | - | SLC7A5 | 14770309, 14770310
MAR05588: transport of glutamine and glycine (cytosol to extracellular) | glutamine [cytosol] + glycine [extracellular] + Na+ [extracellular] => glutamine [extracellular] + glycine [cytosol] + Na+ [cytosol] | several | - | SLC7A6 | 14770309, 14770310
MAR05493: transport of glutamine and leucine (cytosol to extracellular) | glutamine [cytosol] + leucine [extracellular] <=> glutamine [extracellular] + leucine [cytosol] | several | - | SLC7A5 | 14770309, 14770310
MAR05494: transport of glutamine and proline (cytosol to extracellular) | glutamine [cytosol] + proline [extracellular] <=> glutamine [extracellular] + proline [cytosol] | several | - | SLC7A5 | 14770309, 14770310
MAR05496: transport of glutamine and valine (cytosol to extracellular) | glutamine [cytosol] + valine [extracellular] <=> glutamine [extracellular] + valine [cytosol] | several | - | SLC7A5 | 14770309, 14770310
MAR05497: transport of glutamine and threonine (cytosol to extracellular) | glutamine [cytosol] + threonine [extracellular] <=> glutamine [extracellular] + threonine [cytosol] | several | - | SLC7A5 or SLC7A10 or SLC3A2 | 14770309, 14770310
MAR05498: transport of glutamine and homoserine (cytosol to extracellular) | glutamine [cytosol] + homoserine [extracellular] <=> glutamine [extracellular] + homoserine [cytosol] | several | - | SLC7A5 | 14770309, 14770310
MAR05499: transport of glutamine and isoleucine (cytosol to extracellular) | glutamine [cytosol] + isoleucine [extracellular] <=> glutamine [extracellular] + isoleucine [cytosol] | several | - | SLC7A5 | 14770309, 14770310
MAR05617: transport of glutamine and glycine (cytosol to extracellular) | glutamine [extracellular] + glycine [cytosol] + Na+ [extracellular] => glutamine [cytosol] + glycine [extracellular] + Na+ [cytosol] | several | - | SLC7A5 | 14770309, 14770310
MAR05634: transport of glutamine and serine (cytosol to extracellular) | glutamine [cytosol] + Na+ [extracellular] + serine [extracellular] => glutamine [extracellular] + Na+ [cytosol] + serine [cytosol] | several | - | SLC1A5 | 14770309, 14770310
MAR05619: transport of glutamine and serine (cytosol to extracellular) | glutamine [extracellular] + Na+ [extracellular] + serine [cytosol] => glutamine [cytosol] + Na+ [cytosol] + serine [extracellular] | several | - | SLC7A6 or SLC1A5 | 14770309, 14770310
MAR05649: transport of glutamine and methionine (cytosol to extracellular) | glutamine [cytosol] + methionine [extracellular] + Na+ [extracellular] => glutamine [extracellular] + methionine [cytosol] + Na+ [cytosol] | several | - | SLC7A5 | 14770309, 14770310
MAR05620: transport of glutamine and methionine (cytosol to extracellular) | glutamine [extracellular] + methionine [cytosol] + Na+ [extracellular] => glutamine [cytosol] + methionine [extracellular] + Na+ [cytosol] | several | - | SLC7A6 or SLC7A5 | 14770309, 14770310
MAR05664: transport of glutamine and tryptophan (cytosol to extracellular) | glutamine [cytosol] + Na+ [extracellular] + tryptophan [extracellular] => glutamine [extracellular] + Na+ [cytosol] + tryptophan [cytosol] | several | - | SLC7A6 or SLC7A5 | 14770309, 14770310
MAR05621: transport of glutamine and tryptophan (cytosol to extracellular) | glutamine [extracellular] + Na+ [extracellular] + tryptophan [cytosol] => glutamine [cytosol] + Na+ [cytosol] + tryptophan [extracellular] | several | - | SLC7A6 or SLC7A5 | 14770309, 14770310
MAR05679: transport of glutamine and phenylalanine (cytosol to extracellular) | glutamine [cytosol] + Na+ [extracellular] + phenylalanine [extracellular] => glutamine [extracellular] + Na+ [cytosol] + phenylalanine [cytosol] | several | - | SLC7A6 | 14770309, 14770310
MAR05622: transport of glutamine and phenylalanine (cytosol to extracellular) | glutamine [extracellular] + Na+ [extracellular] + phenylalanine [cytosol] => glutamine [cytosol] + Na+ [cytosol] + phenylalanine [extracellular] | several | - | SLC7A5 | 14770309, 14770310
MAR05694: transport of glutamine and tyrosine (cytosol to extracellular) | glutamine [cytosol] + Na+ [extracellular] + tyrosine [extracellular] => glutamine [extracellular] + Na+ [cytosol] + tyrosine [cytosol] | several | - | SLC7A6 | 14770309, 14770310
MAR05623: transport of glutamine and tyrosine (cytosol to extracellular) | glutamine [extracellular] + Na+ [extracellular] + tyrosine [cytosol] => glutamine [cytosol] + Na+ [cytosol] + tyrosine [extracellular] | several | - | SLC7A6 or SLC7A5 | 14770309, 14770310
MAR05724: transport of glutamine and leucine (cytosol to extracellular) | glutamine [cytosol] + leucine [extracellular] + Na+ [extracellular] => glutamine [extracellular] + leucine [cytosol] + Na+ [cytosol] | several | - | SLC7A6 | 14770309, 14770310
MAR05625: transport of glutamine and leucine (cytosol to extracellular) | glutamine [extracellular] + leucine [cytosol] + Na+ [extracellular] => glutamine [cytosol] + leucine [extracellular] + Na+ [cytosol] | several | - | SLC7A6 or SLC7A5 | 14770309, 14770310
MAR05739: transport of glutamine and proline (cytosol to extracellular) | glutamine [cytosol] + Na+ [extracellular] + proline [extracellular] => glutamine [extracellular] + Na+ [cytosol] + proline [cytosol] | several | - | SLC7A6 | 14770309, 14770310